The Consensus Genome-Scale Metabolic Model of Yeast (hongzhonglu/digital_cell_course): Transport [c, p]
Organism: Saccharomyces cerevisiae S288C
28 reactions and 1 gene.

- 4-hydroxy-2-oxoglutarate [cytoplasm] ⇌ 4-hydroxy-2-oxoglutarate [peroxisome]. 4-hydroxy-2-oxoglutarate transport, no gene assigned. MetaNetX MNXR95001.
- O-acetylcarnitine [peroxisome] → O-acetylcarnitine [cytoplasm]. acetylcarnitine transport, no gene assigned. MetaNetX MNXR95412.
- 2-oxoglutarate [cytoplasm] ⇌ 2-oxoglutarate [peroxisome]. AKG transporter, peroxisome, no gene assigned. MetaNetX MNXR95663.
- L-aspartate [cytoplasm] + L-glutamate [peroxisome] ⇌ L-aspartate [peroxisome] + L-glutamate [cytoplasm]. aspartate-glutamate transporter, no gene assigned. MetaNetX MNXR96083.
- (R)-carnitine [cytoplasm] → (R)-carnitine [peroxisome]. carnitine transport, no gene assigned. MetaNetX MNXR96906.
- (R)-carnitine [cytoplasm] + O-acetylcarnitine [peroxisome] → (R)-carnitine [peroxisome] + O-acetylcarnitine [cytoplasm]. carnitine-acetylcarnitine carrier, no gene assigned. MetaNetX MNXR96898.
- CO2 [cytoplasm] ⇌ CO2 [peroxisome]. CO2 transport, no gene assigned. MetaNetX MNXR96810.
- CoA [peroxisome] ⇌ CoA [cytoplasm]. coenzyme A transport, no gene assigned. MetaNetX MNXR96815.
- diphosphate [cytoplasm] ⇌ diphosphate [peroxisome]. diphosphate transport, no gene assigned. MetaNetX MNXR103112.
- decanoate [cytoplasm] ⇌ decanoate [peroxisome]. fatty acid transport, encoded by FAT1 [YBR041W]. MetaNetX MNXR135772.
- palmitoleate [cytoplasm] ⇌ palmitoleate [peroxisome]. fatty acid transport, encoded by FAT1 [YBR041W].
- octanoate [cytoplasm] ⇌ octanoate [peroxisome]. fatty acid transport, no gene assigned. MetaNetX MNXR99126.
- glyoxylate [cytoplasm] ⇌ glyoxylate [peroxisome]. glyoxylate transport, no gene assigned. MetaNetX MNXR100306.
- H+ [cytoplasm] ⇌ H+ [peroxisome]. H+ diffusion, no gene assigned. MetaNetX MNXR100765.
- erythro-4-hydroxy-L-glutamic acid [cytoplasm] ⇌ erythro-4-hydroxy-L-glutamic acid [peroxisome]. L-erythro-4-hydroxyglutamate transport, no gene assigned. MetaNetX MNXR97841.
- NMN [cytoplasm] ⇌ NMN [peroxisome]. NMN transport, no gene assigned. MetaNetX MNXR101972.
- oxygen [cytoplasm] ⇌ oxygen [peroxisome]. O2 transport, no gene assigned. MetaNetX MNXR102090.
- TRX1 disulphide [cytoplasm] ⇌ TRX1 disulphide [peroxisome]. oxidized thioredoxin transport, no gene assigned. MetaNetX MNXR104921.
- TRX1 [cytoplasm] ⇌ TRX1 [peroxisome]. reduced thioredoxin transport, no gene assigned.
- L-tyrosine [cytoplasm] ⇌ L-tyrosine [peroxisome]. tyrosine transport, no gene assigned. MetaNetX MNXR105002.
- H2O [cytoplasm] ⇌ H2O [peroxisome]. water diffusion, no gene assigned. MetaNetX MNXR98641.
- butyrate [cytoplasm] ⇌ butyrate [peroxisome]. butyrate (n-C4:0) transport, cytoplasm-peroxisome, no gene assigned.
- hexanoate [cytoplasm] ⇌ hexanoate [peroxisome]. hexanoate (n-C6:0) transport, cytoplasm-peroxisome, no gene assigned. MetaNetX MNXR100750.
- 3-(4-hydroxyphenyl)pyruvate [cytoplasm] + H+ [cytoplasm] ⇌ 3-(4-hydroxyphenyl)pyruvate [peroxisome] + H+ [peroxisome]. 3-(4-hydroxyphenyl)pyruvate transport, no gene assigned. MetaNetX MNXR94845. added after Gapfilling (PR #185); seed:rxn09802; unknown transporter
- propionate [peroxisome] ⇌ propionate [cytoplasm]. propionate transport, cytosol, no gene assigned. added for FA ester pathways (PR #190)
- citrate [cytoplasm] + isocitrate [peroxisome] ⇌ citrate [peroxisome] + isocitrate [cytoplasm]. citrate/isocitrate antiport, no gene assigned. MetaNetX MNXR96755.
- (S)-malate [cytoplasm] + citrate [peroxisome] ⇌ (S)-malate [peroxisome] + citrate [cytoplasm]. citrate/malate antiport, no gene assigned. MetaNetX MNXR96753.
- (S)-malate [peroxisome] + oxaloacetate [cytoplasm] ⇌ (S)-malate [cytoplasm] + oxaloacetate [peroxisome]. malate/oxaloacetate shuttle, no gene assigned. MetaNetX MNXR101346.